filtered-Reactions.tbl (DriesClose/Validation-PaRMMoSaHN): TCA cycle VII (acetate-producers)
Organism: an organism or community that the file does not name
22 reactions and 6 genes.

reaction | equation | compartment | EC | gene rule | PMID
acetyl-CoA:oxaloacetate C-acetyltransferase (thioester-hydrolysing) | H2O + Acetyl-CoA + Oxaloacetate -> H+ + CoA + Citrate | cytosol | 2.3.3.3, 2.3.3.16, 2.3.3.1, 4.1.3.7 | KDHFCO_06730 or KDHFCO_06735 | -
citrate hydroxymutase | Citrate <-> Isocitrate | cytosol | 4.2.1.3, 4.2.1.4 | KDHFCO_03380 | -
Isocitrate:NADP+ oxidoreductase (decarboxylating) | NADP + Isocitrate -> CO2 + 2-Oxoglutarate + NADPH | cytosol | 1.1.1.42 | KDHFCO_03385 | -
Isocitrate:NADP+ oxidoreductase (decarboxylating) | NADP + Isocitrate <-> H+ + NADPH + Oxalosuccinate | cytosol | 1.1.1.42 | KDHFCO_03385 | -
oxalosuccinate carboxy-lyase (2-oxoglutarate-forming) | H+ + Oxalosuccinate -> CO2 + 2-Oxoglutarate | cytosol | 1.1.1.42 | KDHFCO_03385 | -
Isocitrate:NADP+ oxidoreductase | NADP + D-threo-Isocitric acid <-> H+ + NADPH + Oxalosuccinate | cytosol | 1.1.1.42 | KDHFCO_03385 | -
Isocitrate:NADP+ oxidoreductase | NADP + D-erythro-Isocitric acid <-> H+ + NADPH + Oxalosuccinate | cytosol | 1.1.1.42 | KDHFCO_03385 | -
isocitrate hydro-lyase (cis-aconitate-forming) | Isocitrate <-> H2O + cis-Aconitate | cytosol | 4.2.1.3, 4.2.1.4 | KDHFCO_03380 | -
citrate hydro-lyase (cis-aconitate-forming) | Citrate <-> H2O + cis-Aconitate | cytosol | 4.2.1.3, 4.2.1.4 | KDHFCO_03380 | -
isocitrate hydro-lyase (cis-aconitate-forming) | D-threo-Isocitric acid <-> H2O + cis-Aconitate | cytosol | 4.2.1.3, 4.2.1.4 | KDHFCO_03380 | -
isocitrate hydro-lyase (cis-aconitate-forming) | D-erythro-Isocitric acid <-> H2O + cis-Aconitate | cytosol | 4.2.1.3, 4.2.1.4 | KDHFCO_03380 | -
citrate hydroxymutase | Citrate <-> D-threo-Isocitric acid | cytosol | 4.2.1.3, 4.2.1.4 | KDHFCO_03380 | -
Isocitrate:NADP+ oxidoreductase (decarboxylating) | NADP + D-threo-Isocitric acid -> CO2 + 2-Oxoglutarate + NADPH | cytosol | 1.1.1.42 | KDHFCO_03385 | -
citrate hydroxymutase | Citrate <-> D-erythro-Isocitric acid | cytosol | 4.2.1.3, 4.2.1.4 | KDHFCO_03380 | -
Isocitrate:NADP+ oxidoreductase (decarboxylating) | NADP + D-erythro-Isocitric acid -> CO2 + 2-Oxoglutarate + NADPH | cytosol | 1.1.1.42 | KDHFCO_03385 | -
(S)-malate hydro-lyase (fumarate-forming) | L-Malate <-> H2O + Fumarate | cytosol | 4.2.1.2 | - | -
fumarate reductase | Fumarate + Menaquinol 8 -> Succinate + Menaquinone 8 | cytosol | 1.3.5.1 | KDHFCO_02040 and KDHFCO_07510 | -
fumarate reductase complex (i.e. FRD, involved in anaerobic respiration, repressed in aerobic respiration) | Succinate + Ubiquinone-8 -> Fumarate + Ubiquinol-8 | cytosol | 1.3.5.1 | - | -
fumarate reductase | Fumarate + 2-Demethylmenaquinol 8 -> Succinate + 2-Demethylmenaquinone 8 | cytosol | 1.3.5.1 | KDHFCO_02040 and KDHFCO_07510 | -
Succinic dehydrogenase | Succinate + Ubiquinone-6 -> Fumarate + Ubiquinol-6 | cytosol | 1.3.5.1 | - | -
succinate dehydrogenase (menaquinol 7:0 proton) | Fumarate [cytosol] + mql7 [extracellular space] <-> Succinate [cytosol] + Menaquinone 7 [extracellular space] | several | 1.3.5.1 | KDHFCO_02040 and KDHFCO_07510 | -
succinate dehydrogenase (methylmenaquinol 7: 0proton) | Fumarate [cytosol] + methymenaquinol 7 [extracellular space] -> Succinate [cytosol] + methylmenaquinone 7 [extracellular space] | several | 1.3.5.1 | KDHFCO_02040 and KDHFCO_07510 | -